TrH1_transposed_filled_constrained (YahyaFarooqi/AntiGEM): Alternate Carbon Metabolism
Organism: Bacillus subtilis subsp. subtilis str. 168
5 reactions and 4 genes.
The model file names no subsystems; reactions are grouped by the subsystem or pathway that their identifiers have in BiGG, VMH, KEGG or MetaCyc, so a group may be only a fragment of its pathway.

1. Glycerol kinase (GLYK), EC 2.7.1.30
   ATP + Glycerol => ADP + Glycerol 3-phosphate + H+  (cytosol)
   Genes: glpK

2. Deoxyribose-phosphate aldolase (DRPA), EC 4.1.2.4
   Acetaldehyde + Glyceraldehyde 3-phosphate => 2-Deoxy-D-ribose 5-phosphate  (cytosol)
   Genes: deoC

3. Phosphopentomutase 2 (deoxyribose) (PPM2), EC 5.4.2.7
   2-Deoxy-D-ribose 5-phosphate => 2-Deoxy-D-ribose 1-phosphate  (cytosol)
   Genes: deoB

4. Phosphopentomutase (PPM), EC 5.4.2.7, 5.4.2.2
   Alpha-D-Ribose 1-phosphate => Alpha-D-Ribose 5-phosphate  (cytosol)
   Genes: deoB

5. Phosphoglucomutase (PGMT), EC 5.4.2.2, 5.4.2.8, 5.4.2.5
   D-Glucose 6-phosphate => D-Glucose 1-phosphate  (cytosol)
   Genes: glmM

Genes: glpK, deoC, deoB, glmM